C_symbiosum (DriesClose/Validation-PaRMMoSaHN): cell-surface glycoconjugate-linked phosphocholine biosynthesis
Organism: an organism or community that the file does not name
3 reactions and 1 gene.

- ATP + Choline -> H+ + ADP + Phosphocholine in the cytosol. ATP:choline phosphotransferase (EC 2.7.1.32), encoded by NOEMGP_08630. KEGG R01021; MetaNetX MNXR96702.
- CTP + Phosphocholine <-> PPi + CDPcholine in the cytosol. CTP:choline-phosphate cytidylyltransferase (EC 2.7.7.15), encoded by NOEMGP_08630. KEGG R01890; MetaNetX MNXR96686.
- CTP + 2-Trimethylaminoethylphosphonate <-> PPi + CMP-2-trimethylaminoethylphosphonate in the cytosol. CTP:choline-phosphate cytidylyltransferase (EC 2.7.7.15), encoded by NOEMGP_08630. KEGG R02590; MetaNetX MNXR107600.